# Bacterial chemotaxis - Burkholderia multivorans ATCC BAA-247
KEGG pathway bmul02030
Organism: Burkholderia multivorans ATCC BAA-247 (Prokaryotes > Bacteria > Betaproteobacteria > Burkholderia)
The steps and any description are KEGG's general ones. This genome's genes are matched to them by orthology.
Class: Cellular Processes > Cell motility

## Interactions and regulation (reference wiring, genes placed by orthology)
NP80_298 [cheA]/NP80_4110 [cheA] activates NP80_4114 [cheY]/NP80_297 [cheY]/NP80_304 [cheY] and NP80_3363 [cheB]/NP80_303 [cheB]/NP80_3362 [cheBR] by phosphorylation.
NP80_3363 [cheB]/NP80_303 [cheB]/NP80_3362 [cheBR] activates and inhibits NP80_4309 [mcp] group (NP80_4309 [mcp], NP80_4765 [mcp], NP80_4371 [mcp], NP80_2950 [mcp], NP80_3722 [mcp], NP80_1526 [mcp], NP80_4431 [mcp], NP80_300 [tsr], NP80_3258 [tsr], NP80_1706 [tsr], NP80_5301 [tsr], NP80_4584 [tsr]) and NP80_5184 [aer] by demethylation.
NP80_5184 [aer] activates the complex of NP80_299 [cheW] + NP80_298 [cheA]/NP80_4110 [cheA].
NP80_4309 [mcp] group activates the complex of NP80_299 [cheW] + NP80_298 [cheA]/NP80_4110 [cheA].
NP80_4114 [cheY]/NP80_297 [cheY]/NP80_304 [cheY] acts indirectly on the complex of fliN + fliM + fliG.
NP80_4114 [cheY]/NP80_297 [cheY]/NP80_304 [cheY] dissociates from NP80_3385 [cheC].
NP80_3385 [cheC] binds NP80_302 [cheD].
NP80_302 [cheD] activates NP80_4309 [mcp] group and NP80_5184 [aer].
The complex of fliN + fliM + fliG acts indirectly on the complex of motA/NP80_3720 [motA] + NP80_3721 [motB]/NP80_296 [motB].
NP80_301 [cheR]/NP80_3362 [cheBR] activates and inhibits NP80_4309 [mcp] group and NP80_5184 [aer] by methylation.
NP80_305 [cheZ] inhibits NP80_4114 [cheY]/NP80_297 [cheY]/NP80_304 [cheY] by dephosphorylation.
fliN inhibits NP80_4114 [cheY]/NP80_297 [cheY]/NP80_304 [cheY] by dephosphorylation.
D-Ribose activates NP80_4939 [rbsB] group (NP80_4939 [rbsB], NP80_1701 [rbsB], NP80_1619 [rbsB], NP80_4762 [rbsB]).
Dipeptide activates NP80_3041 [dppA]/NP80_4051 [dppA]/NP80_3171 [dppA].
Serine activates NP80_300 [tsr] group (NP80_300 [tsr], NP80_3258 [tsr], NP80_1706 [tsr], NP80_5301 [tsr], NP80_4584 [tsr]).
NP80_300 [tsr] group activates the complex of NP80_299 [cheW] + NP80_298 [cheA]/NP80_4110 [cheA].

## Genes
NP80_4309: methyl-accepting chemotaxis (MCP) signaling domain protein [K03406]
NP80_4765: methyl-accepting chemotaxis (MCP) signaling domain protein [K03406]
NP80_4371: methyl-accepting chemotaxis (MCP) signaling domain protein [K03406]
NP80_2950: methyl-accepting chemotaxis (MCP) signaling domain protein [K03406]
NP80_3722: methyl-accepting chemotaxis (MCP) signaling domain protein [K03406]
NP80_1526: hypothetical protein [K03406]
NP80_4431: hypothetical protein [K03406]
NP80_300: hypothetical protein [K05874]
NP80_3258: methyl-accepting chemotaxis (MCP) signaling domain protein [K05874]
NP80_1706: hypothetical protein [K05874]
NP80_5301: hypothetical protein [K05874]
NP80_4584: methyl-accepting chemotaxis (MCP) signaling domain protein [K05874]
NP80_5184: sensory box protein [K03776]
NP80_4939: periplasmic binding domain protein [K10439]
NP80_1701: periplasmic binding domain protein [K10439]
NP80_1619: periplasmic binding domain protein [K10439]
NP80_4762: periplasmic binding domain protein [K10439]
NP80_3041: bacterial extracellular solute-binding s, 5 Middle family protein [K12368]
NP80_4051: bacterial extracellular solute-binding s, 5 Middle family protein [K12368]
NP80_3171: bacterial extracellular solute-binding s, 5 Middle family protein [K12368]
NP80_298: cheW-like domain protein [K03407; EC 2.7.13.3]
NP80_4110: HAMP domain protein [K03407; EC 2.7.13.3]
NP80_299: cheW-like domain protein [K03408]
NP80_4114: response regulator [K03413]
NP80_297: response regulator [K03413]
NP80_304: response regulator [K03413]
NP80_3385: cheC-like family protein [K03410]
NP80_305: chemotaxis phosphatase, CheZ family protein [K03414]
NP80_3363: cheB methylesterase family protein [K03412; EC 3.1.1.61, 3.5.1.44]
NP80_303: cheB methylesterase family protein [K03412; EC 3.1.1.61, 3.5.1.44]
NP80_3362: sensory box protein [K13924; EC 2.1.1.80, 3.1.1.61]
NP80_302: cheD chemotactic sensory transduction family protein [K03411; EC 3.5.1.44]
NP80_301: cheR methyltransferase, SAM binding domain protein [K00575; EC 2.1.1.80]
fliG (NP80_3191): flagellar motor switch protein FliG [K02410]
fliM (NP80_173): flagellar motor switch protein FliM [K02416]
fliN (NP80_172): flagellar motor switch protein FliN [K02417]
NP80_3720: motA/TolQ/ExbB proton channel family protein [K02556]
motA (NP80_295): flagellar motor stator protein MotA [K02556]
NP80_3721: membrane MotB of proton-channel complex MotA/MotB family protein [K02557]
NP80_296: membrane MotB of proton-channel complex MotA/MotB family protein [K02557]
